Cofactor and Prosthetic Group Metabolism in an organism or community that the file does not name
Subsystem of GCF_020709275.1 (pascalaldo/bigg_models_data), a genome-scale metabolic model of an organism or community that the file does not name. It holds 13 reactions and 15 genes.
The model file names no subsystems; reactions are grouped by the subsystem or pathway that their identifiers have in BiGG, VMH, KEGG or MetaCyc, so a group may be only a fragment of its pathway.

1. Aminopyrimidine aminohydrolase (AMPAH)
   H2O + Thiamin → 4-Amino-5-hydroxymethyl-2-methylpyrimidine + 4-Methyl-5-(2-hydroxyethyl)-thiazole + H+  (cytosol)

2. ATP:GTP 3'-diphosphotransferase (GTPDPK_1), EC 2.7.6.5
   ATP + GTP → AMP + Guanosine 3'-diphosphate 5'-triphosphate + H+  (cytosol)
   Genes: CLOINNGCF_020709275_05230

3. NAD kinase (NADK_1)
   ATP + Nicotinamide adenine dinucleotide → ADP + Nicotinamide adenine dinucleotide phosphate + H+  (cytosol)
   Genes: CLOINNGCF_020709275_03510

4. Pantothenate synthase (PANTS_1)
   Beta-Alanine + ATP + (R)-Pantoate → AMP + (R)-Pantothenate + Diphosphate + H+  (cytosol)

5. Purine-nucleoside phosphorylase (PNP_1)
   Phosphate + N Ribosylnicotinamide ⇌ Nicotinamide + Alpha-D-Ribose 1-phosphate + H+  (cytosol)
   Genes: CLOINNGCF_020709275_09995

6. Phosphopantothenate-cysteine ligase (PPNCL2_1)
   D-4'-Phosphopantothenate + CTP + L-Cysteine → N-((R)-4-Phosphopantothenoyl)-L-cysteine + CMP + Diphosphate + H+  (cytosol)
   Genes: CLOINNGCF_020709275_13275

7. Staphyloferrin A Mediated Iron Acquisition (SMIA1)
   Fe2+ + Staphyloferrin A ⇌ Iron bound extracellular staphyloferrin A  (extracellular space)
   Genes: CLOINNGCF_020709275_07880

8. Staphyloferrin B Mediated Iron Acquisition (SMIB1)
   Fe2+ + Staphyloferrin B ⇌ Iron bound extracellular staphyloferrin B  (extracellular space)
   Genes: CLOINNGCF_020709275_07880

9. Hydrogen peroxide reductase (thioredoxin) (THIORDXi), EC 1.11.1.15, 1.11.1.16
   Hydrogen peroxide + Reduced thioredoxin → 2 H2O + Oxidized thioredoxin  (cytosol)
   Genes: CLOINNGCF_020709275_05865 or CLOINNGCF_020709275_13930 or CLOINNGCF_020709275_16045 or CLOINNGCF_020709275_19955 or (CLOINNGCF_020709275_00430 and CLOINNGCF_020709275_13930) or (CLOINNGCF_020709275_05865 and CLOINNGCF_020709275_13930) or (CLOINNGCF_020709275_07950 and CLOINNGCF_020709275_16045) or (CLOINNGCF_020709275_13930 and CLOINNGCF_020709275_17345)

10. Thiazole phosphate synthesis (THZPSN_1)
   ATP + L-Cysteine + 1-deoxy-D-xylulose 5-phosphate + L-Tyrosine → 4-Hydroxy-benzyl alcohol + 4-Methyl-5-(2-phosphoethyl)-thiazole + L-Alanine + AMP + CO2 + H2O + Diphosphate + H+  (cytosol)
   Genes: CLOINNGCF_020709275_08220

11. Thiamine diphosphokinase (TMDPK_1)
   ATP + Thiamin → AMP + Thiamine diphosphate + H+  (cytosol)
   Genes: CLOINNGCF_020709275_11770

12. GcvH-L complex ADP ribosylation (GCVHADPr)
   N-Lipoyl gcvh-L protein + Nicotinamide adenine dinucleotide → N-Lipoyl ADP-ribose gcvh-L protein + Nicotinamide  (cytosol)

13. GcvH-L complex reverse ADP ribosylation (GCVHRADPr)
   N-Lipoyl ADP-ribose gcvh-L protein + H2O → ADPribose + N-Lipoyl gcvh-L protein + H+  (cytosol)
   Genes: CLOINNGCF_020709275_02955